Nicotinate and nicotinamide metabolism in Gemmatimonas phototrophica
Subsystem of KBase model GCF_000695095.2, a genome-scale metabolic model of Gemmatimonas phototrophica. It holds 10 reactions and 11 genes.
The model file names no subsystems; reactions are grouped by the subsystem or pathway that their identifiers have in BiGG, VMH, KEGG or MetaCyc, so a group may be only a fragment of its pathway.

1. N-Ribosylnicotinamide:orthophosphate ribosyltransferase (rxn01646_c0), EC 2.4.2.1
   Phosphate + N-Ribosylnicotinamide <-> H+ + Nicotinamide + Ribose 1-phosphate  (cytosol)
   Genes: GEMMAAP_RS11960 and GEMMAAP_RS07725

2. Nicotinate D-ribonucleoside:orthophosphate ribosyltransferase (rxn01647_c0), EC 2.4.2.1
   Phosphate + Nicotinate D-ribonucleoside <-> H+ + Niacin + Ribose 1-phosphate  (cytosol)
   Genes: GEMMAAP_RS11960 and GEMMAAP_RS07725

3. Nicotinate D-ribonucleotide:diphosphate phosphoribosyltransferase (rxn01265_c0), EC 2.4.2.11
   PRPP + Niacin -> PPi + Nicotinate ribonucleotide  (cytosol)

4. ATP:nicotinamide-nucleotide adenylyltransferase (rxn02155_c0), EC 2.7.7.1, 2.7.7.18
   ATP + Nicotinate ribonucleotide <-> PPi + Deamido-NAD  (cytosol)
   Genes: GEMMAAP_RS10305

5. deamido-NAD+:ammonia ligase (AMP-forming) (rxn00138_c0), EC 6.3.1.5, 6.3.5.1
   ATP + NH3 + Deamido-NAD -> NAD + PPi + AMP + 2 H+  (cytosol)
   Genes: GEMMAAP_RS14715

6. NADPH:NAD+ oxidoreductase (B-specific) (rxn00083_c0), EC 1.6.1.1, 1.6.1.2, 1.6.1.3
   NAD + NADPH <-> NADH + NADP  (cytosol)
   Genes: (GEMMAAP_RS01275 and GEMMAAP_RS01280) or GEMMAAP_RS01285

7. ATP:NAD+ 2'-phosphotransferase (rxn00077_c0), EC 2.7.1.23
   ATP + NAD <-> NADP + ADP + H+  (cytosol)
   Genes: GEMMAAP_RS09800

8. L-aspartate:oxygen oxidoreductase (rxn00338_c0), EC 1.4.3.16
   O2 + L-Aspartate -> H2O2 + H+ + Iminoaspartate  (cytosol)
   Genes: GEMMAAP_RS02935

9. glycerone phosphate:iminosuccinate alkyltransferase (cyclizing) (rxn02988_c0), EC 2.5.1.72
   Glycerone-phosphate + Iminoaspartate -> 2 H2O + Phosphate + Quinolinate  (cytosol)
   Genes: GEMMAAP_RS02940

10. Nicotinate-nucleotide:pyrophosphate phosphoribosyltransferase (carboxylating) (rxn02402_c0), EC 2.4.2.19
   H+ + PRPP + Quinolinate -> CO2 + PPi + Nicotinate ribonucleotide  (cytosol)
   Genes: GEMMAAP_RS02945